CMP-8-amino-3,8-dideoxy-D-manno-octulosonate biosynthesis in Pseudoflavonifractor capillosus ATCC 29799
Subsystem of Generated by homology with MetaCyc database (JunGeng/Microbiota-D3), a genome-scale metabolic model of Pseudoflavonifractor capillosus ATCC 29799. It holds 4 reactions and 4 genes.

1. 3-deoxy-D-manno-octulosonate 8-phosphate synthase;3-deoxy-8-phosphooctulonate synthase (KDO-8PSYNTH-RXN), EC 2.5.1.55
   D-arabinofuranose 5-phosphate + phosphoenolpyruvate + H2O -> 3-deoxy-D-manno-octulosonate 8-phosphate + phosphate  (system)
   Genes: WP_006572144.1

2. 3-deoxy-D-manno-octulosonate 8-phosphate phosphatase (KDO-8PPHOSPHAT-RXN), EC 3.1.3.45
   3-deoxy-D-manno-octulosonate 8-phosphate + H2O -> 3-deoxy-alpha-D-manno-2-octulosonate + phosphate  (system)
   Genes: WP_052647172.1

3. arabinose-5-phosphate isomerase;D-arabinose 5-phosphate isomerase (DARAB5PISOM-RXN), EC 5.3.1.13
   aldehydo-D-arabinose 5-phosphate <-> D-ribulose 5-phosphate  (system)
   Genes: WP_006572143.1

4. 8-amino-3,8-dideoxy-manno-octulosonate cytidylyltransferase (RXN-16748), EC 2.7.7.90
   8-amino-3,8-dideoxy-alpha-D-manno-octulosonate + CTP -> CMP-8-amino-3,8-dideoxy-alpha-D-manno-octulosonate + diphosphate  (system)
   Genes: WP_006572145.1